glutaminyl-tRNAgln biosynthesis via transamidation in an organism or community that the file does not name
Subsystem of Rectum.out.p_ctg.gfa.seq.fa.len.circular.fa.143 (ParkinsonLab/ChickenGIT_modeling), a genome-scale metabolic model of an organism or community that the file does not name. It holds 3 reactions and 1 gene.

- H2O + L-Glutamine -> NH3 + L-Glutamate in the cytosol. L-Glutamine amidohydrolase (EC 3.5.1.38, 3.5.1.2), no gene assigned. KEGG R00256; MetaNetX MNXR100030.
- ATP + L-Glutamate + tRNA-Glu -> PPi + H+ + AMP + L-Glutamyl-tRNA-Glu in the cytosol. L-Glutamate:tRNA(Glu) ligase (AMP-forming) (EC 6.1.1.17), encoded by Rectum_out_p_ctg_gfa_seq_fa_len_circular_1207746_1206205. KEGG R05578; MetaNetX MNXR100295.
- H2O + D-Glutamine -> NH3 + D-Glutamate in the cytosol. D-Glutamine amidohydrolase (EC 3.5.1.38, 3.5.1.2), no gene assigned. KEGG R01579; MetaNetX MNXR107063.